Andres (Talon-Jost/SynCom): all-trans-farnesol biosynthesis
Organism: an organism or community that the file does not name
4 reactions and 1 gene.

- Isopentenyldiphosphate <=> DMAPP in the cytosol. Isopentenyl-diphosphate delta3-delta2-isomerase (EC 5.3.3.2), no gene assigned.
- Isopentenyldiphosphate + DMAPP <=> PPi + H+ + Geranyldiphosphate in the cytosol. Dimethylallyl-diphosphate:isopentenyl-diphosphate (EC 2.5.1.1), encoded by gnl_DSMZ_unitig_0_quiver_consensus_6258245_6259126.
- Isopentenyldiphosphate + Geranyldiphosphate => PPi + H+ + Farnesyldiphosphate in the cytosol. Geranyl-diphosphate:isopentenyl-diphosphate geranyltrans-transferase (EC 2.5.1.10), encoded by gnl_DSMZ_unitig_0_quiver_consensus_6258245_6259126.
- Isopentenyl phosphate <=> DMAP in the cytosol. Isopentenyl phosphate isomerase (EC 5.3.3.2), no gene assigned.